One subsystem of Path2Models BMID000000140224, a genome-scale metabolic model of Polynucleobacter necessarius subsp. asymbioticus (strain DSM 18221 / CIP 109841 / QLW-P1DMWA-1): 2 reactions and 2 genes.
The model assigns no subsystems; reactions are grouped by the KEGG pathway of their KEGG reaction, so a group may be only a fragment of its pathway. Arrows are two-way because the pipeline did not curate directions.

reaction | equation | compartment | EC | gene rule | PMID
UDP-glucose:NAD+ 6-oxidoreductase | H2O + UDP-D-glucose(2-) + 2 NAD(+) ⇌ 3 H(+) + 2 NADH(2-) + UDP-alpha-D-glucuronate(3-) | intracellular | 1.1.1.22 | PNUC_RS02625 | -
R07671 | ascorbate + Protein N(pi)-phospho-L-histidine ⇌ Protein histidine + L-ascorbate-6-phosphate | intracellular | 2.7.1.69 | PNUC_RS10120 | -

Subsystem: Ascorbate and aldarate metabolism